AGORA2 Staphylococcus aureus subsp aureus IS 105: Fatty acid synthesis
Organism: Staphylococcus aureus subsp aureus IS 105
124 reactions and 10 genes.

- 2-methylpropionyl-ACP,isobutyryl-ACP + H+ + Malonyl-[acyl-carrier protein] => 4-methyl-3-oxo-pentanoyl-ACP + acyl carrier protein + CO2 in the cytosol. 2-methylpropionyl-ACPmalonyl-[acyl-carrier-protein] C-acyltransferase (decarboxylating) (EC 2.3.1.41), encoded by IS105_RS17405 and IS105_RS17400.
- 4-methyl-3-oxo-pentanoyl-ACP + H+ + NADPH <=> 4-methyl-3-hydroxy-pentanoyl-ACP + NADP+ in the cytosol. 4-methyl-3-oxo-pentanoyl-ACPNADP+ oxidoreductase (EC 1.1.1.100), encoded by IS105_RS05845.
- 3-methylbutanoyl-ACP,isovaleryl-ACP + H+ + Malonyl-[acyl-carrier protein] => 5-methyl-3-oxo-hexanoyl-ACP + acyl carrier protein + CO2 in the cytosol. 3-methylbutanoyl-ACPmalonyl-[acyl-carrier-protein] C-acyltransferase (decarboxylating) (EC 2.3.1.41), encoded by IS105_RS17405 and IS105_RS17400.
- 5-methyl-3-oxo-hexanoyl-ACP + H+ + NADPH <=> 5-methyl-3-hydroxy-hexanoyl-ACP + NADP+ in the cytosol. 5-methyl-3-oxo-hexanoyl-ACPNADP+ oxidoreductase (EC 1.1.1.100), encoded by IS105_RS05845.
- 5-methyl-3-hydroxy-hexanoyl-ACP => 5-methyl-trans-hex-2-enoyl-ACP + H2O in the cytosol. 5-methyl-3-hydroxy-hexanoyl-ACP hydro-lyase (EC 4.2.1.59), no gene assigned.
- 5-methyl-trans-hex-2-enoyl-ACP + H+ + NADH => 5-methyl-hexanoyl-ACP + NAD+ in the cytosol. 5-methyl-trans-hex-2-enoyl-ACPNAD+ oxidoreductase (A-specific) (EC 1.3.1.9), encoded by IS105_RS09550.
- 5-methyl-hexanoyl-ACP + H+ + Malonyl-[acyl-carrier protein] => 7-methyl-3-oxo-octanoyl-ACP + acyl carrier protein + CO2 in the cytosol. 5-methyl-hexanoyl-ACPmalonyl-[acyl-carrier-protein] C-acyltransferase (decarboxylating) (EC 2.3.1.41), encoded by IS105_RS17400 and IS105_RS17405.
- 7-methyl-3-oxo-octanoyl-ACP + H+ + NADPH <=> 7-methyl-3-hydroxy-octanoyl-ACP + NADP+ in the cytosol. 7-methyl-3-oxo-octanoyl-ACPNADP+ oxidoreductase (EC 1.1.1.100), encoded by IS105_RS05845.
- 7-methyl-3-hydroxy-octanoyl-ACP => 7-methyl-trans-oct-2-enoyl-ACP + H2O in the cytosol. 7-methyl-3-hydroxy-octanoyl-ACP hydro-lyase (EC 4.2.1.59), no gene assigned.
- 7-methyl-trans-oct-2-enoyl-ACP + H+ + NADH => 7-methyl-octanoyl-ACP + NAD+ in the cytosol. 7-methyl-trans-oct-2-enoyl-ACPNAD+ oxidoreductase (A-specific) (EC 1.3.1.9), encoded by IS105_RS09550.
- 7-methyl-octanoyl-ACP + H+ + Malonyl-[acyl-carrier protein] => 9-methyl-3-oxo-decanoyl-ACP + acyl carrier protein + CO2 in the cytosol. 7-methyl-octanoyl-ACPmalonyl-[acyl-carrier-protein] C-acyltransferase (decarboxylating) (EC 2.3.1.41), encoded by IS105_RS17400 and IS105_RS17405.
- 9-methyl-3-oxo-decanoyl-ACP + H+ + NADPH <=> 9-methyl-3-hydroxy-decanoyl-ACP + NADP+ in the cytosol. 9-methyl-3-oxo-decanoyl-ACPNADP+ oxidoreductase (EC 1.1.1.100), encoded by IS105_RS05845.
- 9-methyl-3-hydroxy-decanoyl-ACP => 9-methyl-trans-dec-2-enoyl-ACP + H2O in the cytosol. 9-methyl-3-hydroxy-decanoyl-ACP hydro-lyase (EC 4.2.1.59), no gene assigned.
- 9-methyl-trans-dec-2-enoyl-ACP + H+ + NADH => 9-methyl-decanoyl-ACP + NAD+ in the cytosol. 9-methyl-trans-dec-2-enoyl-ACPNAD+ oxidoreductase (A-specific) (EC 1.3.1.9), encoded by IS105_RS09550.
- 9-methyl-decanoyl-ACP + H+ + Malonyl-[acyl-carrier protein] => 11-methyl-3-oxo-dodecanoyl-ACP + acyl carrier protein + CO2 in the cytosol. 9-methyl-decanoyl-ACPmalonyl-[acyl-carrier-protein] C-acyltransferase (decarboxylating) (EC 2.3.1.41), encoded by IS105_RS17400 and IS105_RS17405.
- 11-methyl-3-oxo-dodecanoyl-ACP + H+ + NADPH <=> 11-methyl-3-hydroxy-dodecanoyl-ACP + NADP+ in the cytosol. 11-methyl-3-oxo-dodecanoyl-ACPNADP+ oxidoreductase (EC 1.1.1.100), encoded by IS105_RS05845.
- 11-methyl-3-hydroxy-dodecanoyl-ACP => 11-methyl-trans-dodec-2-enoyl-ACP + H2O in the cytosol. 11-methyl-3-hydroxy-dodecanoyl-ACP hydro-lyase (EC 4.2.1.59), no gene assigned.
- 11-methyl-trans-dodec-2-enoyl-ACP + H+ + NADH => 11-methyl-dodecanoyl-ACP + NAD+ in the cytosol. 11-methyl-trans-dodec-2-enoyl-ACPNAD+ oxidoreductase (A-specific) (EC 1.3.1.9), encoded by IS105_RS09550.
- 11-methyl-dodecanoyl-ACP + H+ + Malonyl-[acyl-carrier protein] => 13-methyl-3-oxo-tetra-decanoyl-ACP + acyl carrier protein + CO2 in the cytosol. 11-methyl-dodecanoyl-ACPmalonyl-[acyl-carrier-protein] C-acyltransferase (decarboxylating) (EC 2.3.1.41), encoded by IS105_RS17405 and IS105_RS17400.
- 13-methyl-3-oxo-tetra-decanoyl-ACP + H+ + NADPH <=> 13-methyl-3-hydroxy-tetra-decanoyl-ACP + NADP+ in the cytosol. 13-methyl-3-oxo-tetra-decanoyl-ACPNADP+ oxidoreductase (EC 1.1.1.100), encoded by IS105_RS05845.
- 13-methyl-3-hydroxy-tetra-decanoyl-ACP => 13-methyl-trans-tetra-dec-2-enoyl-ACP + H2O in the cytosol. 13-methyl-3-hydroxy-tetra-decanoyl-ACP hydro-lyase (EC 4.2.1.59), no gene assigned.
- 13-methyl-trans-tetra-dec-2-enoyl-ACP + H+ + NADH => 13-methyl-tetra-decanoyl-ACP + NAD+ in the cytosol. 13-methyl-trans-tetra-dec-2-enoyl-ACPNAD+ oxidoreductase (A-specific) (EC 1.3.1.9), encoded by IS105_RS09550.
- 13-methyl-tetra-decanoyl-ACP + H+ + Malonyl-[acyl-carrier protein] => 15-methyl-3-oxo-hexa-decanoyl-ACP + acyl carrier protein + CO2 in the cytosol. 13-methyl-tetra-decanoyl-ACPmalonyl-[acyl-carrier-protein] C-acyltransferase (decarboxylating) (EC 2.3.1.41), encoded by IS105_RS17405 and IS105_RS17400.
- 15-methyl-3-oxo-hexa-decanoyl-ACP + H+ + NADPH <=> 15-methyl-3-hydroxy-hexa-decanoyl-ACP + NADP+ in the cytosol. 15-methyl-3-oxo-hexa-decanoyl-ACPNADP+ oxidoreductase (EC 1.1.1.100), encoded by IS105_RS05845.
- 15-methyl-3-hydroxy-hexa-decanoyl-ACP => 15-methyl-trans-hexa-dec-2-enoyl-ACP + H2O in the cytosol. 15-methyl-3-hydroxy-hexa-decanoyl-ACP hydro-lyase (EC 4.2.1.59), no gene assigned.
- 15-methyl-trans-hexa-dec-2-enoyl-ACP + H+ + NADH => 15-methyl-hexa-decanoyl-ACP + NAD+ in the cytosol. 15-methyl-trans-hexa-dec-2-enoyl-ACPNAD+ oxidoreductase (A-specific) (EC 1.3.1.9), encoded by IS105_RS09550.
- 2-methylbutanoyl-ACP,2-methylbutyryl-ACP + H+ + Malonyl-[acyl-carrier protein] => 4-methyl-3-oxo-hexanoyl-ACP + acyl carrier protein + CO2 in the cytosol. 4-methyl-3-oxo-hexanoyl-ACPmalonyl-[acyl-carrier-protein] C-acyltransferase (decarboxylating) (EC 2.3.1.41), encoded by IS105_RS17400 and IS105_RS17405.
- 4-methyl-3-oxo-hexanoyl-ACP + H+ + NADPH <=> 4-methyl-3-hydroxy-hexanoyl-ACP + NADP+ in the cytosol. 4-methyl-3-oxo-hexanoyl-ACPNADP+ oxidoreductase (EC 1.1.1.100), encoded by IS105_RS05845.
- 4-methyl-3-hydroxy-hexanoyl-ACP => 4-methyl-trans-hex-2-enoyl-ACP + H2O in the cytosol. 4-methyl-3-hydroxy-hexanoyl-ACP hydro-lyase (EC 4.2.1.59), no gene assigned.
- 4-methyl-trans-hex-2-enoyl-ACP + H+ + NADH => 4-methyl-hexanoyl-ACP + NAD+ in the cytosol. 4-methyl-trans-hex-2-enoyl-ACPNAD+ oxidoreductase (A-specific) (EC 1.3.1.9), encoded by IS105_RS09550.
- 4-methyl-hexanoyl-ACP + H+ + Malonyl-[acyl-carrier protein] => 6-methyl-3-oxo-octanoyl-ACP + acyl carrier protein + CO2 in the cytosol. 4-methyl-hexanoyl-ACPmalonyl-[acyl-carrier-protein] C-acyltransferase (decarboxylating) (EC 2.3.1.41), encoded by IS105_RS17400 and IS105_RS17405.
- 6-methyl-3-oxo-octanoyl-ACP + H+ + NADPH <=> 6-methyl-3-hydroxy-octanoyl-ACP + NADP+ in the cytosol. 6-methyl-3-oxo-octanoyl-ACPNADP+ oxidoreductase (EC 1.1.1.100), encoded by IS105_RS05845.
- 6-methyl-3-hydroxy-octanoyl-ACP => 6-methyl-trans-oct-2-enoyl-ACP + H2O in the cytosol. 6-methyl-3-hydroxy-octanoyl-ACP hydro-lyase (EC 4.2.1.59), no gene assigned.
- 6-methyl-trans-oct-2-enoyl-ACP + H+ + NADH => 6-methyl-octanoyl-ACP + NAD+ in the cytosol. 6-methyl-trans-oct-2-enoyl-ACPNAD+ oxidoreductase (A-specific) (EC 1.3.1.9), encoded by IS105_RS09550.
- 6-methyl-octanoyl-ACP + H+ + Malonyl-[acyl-carrier protein] => 8-methyl-3-oxo-decanoyl-ACP + acyl carrier protein + CO2 in the cytosol. 6-methyl-octanoyl-ACPmalonyl-[acyl-carrier-protein] C-acyltransferase (decarboxylating) (EC 2.3.1.41), encoded by IS105_RS17400 and IS105_RS17405.
- 8-methyl-3-oxo-decanoyl-ACP + H+ + NADPH <=> 8-methyl-3-hydroxy-decanoyl-ACP + NADP+ in the cytosol. 8-methyl-3-oxo-decanoyl-ACPNADP+ oxidoreductase (EC 1.1.1.100), encoded by IS105_RS05845.
- 8-methyl-3-hydroxy-decanoyl-ACP => 8-methyl-trans-dec-2-enoyl-ACP + H2O in the cytosol. 8-methyl-3-hydroxy-decanoyl-ACP hydro-lyase (EC 4.2.1.59), no gene assigned.
- 8-methyl-trans-dec-2-enoyl-ACP + H+ + NADH => 8-methyl-decanoyl-ACP + NAD+ in the cytosol. 8-methyl-trans-dec-2-enoyl-ACPNAD+ oxidoreductase (A-specific) (EC 1.3.1.9), encoded by IS105_RS09550.
- 8-methyl-decanoyl-ACP + H+ + Malonyl-[acyl-carrier protein] => 10-methyl-3-oxo-dodecanoyl-ACP + acyl carrier protein + CO2 in the cytosol. 8-methyl-decanoyl-ACPmalonyl-[acyl-carrier-protein] C-acyltransferase (decarboxylating) (EC 2.3.1.41), encoded by IS105_RS17400 and IS105_RS17405.
- 10-methyl-3-oxo-dodecanoyl-ACP + H+ + NADPH <=> 10-methyl-3-hydroxy-dodecanoyl-ACP + NADP+ in the cytosol. 10-methyl-3-oxo-dodecanoyl-ACPNADP+ oxidoreductase (EC 1.1.1.100), encoded by IS105_RS05845.
- 10-methyl-3-hydroxy-dodecanoyl-ACP => 10-methyl-trans-dodec-2-enoyl-ACP + H2O in the cytosol. 10-methyl-3-hydroxy-dodecanoyl-ACP hydro-lyase (EC 4.2.1.59), no gene assigned.
- 10-methyl-trans-dodec-2-enoyl-ACP + H+ + NADH => 10-methyl-dodecanoyl-ACP + NAD+ in the cytosol. 10-methyl-trans-dodec-2-enoyl-ACPNAD+ oxidoreductase (A-specific) (EC 1.3.1.9), encoded by IS105_RS09550.
- 10-methyl-dodecanoyl-ACP + H+ + Malonyl-[acyl-carrier protein] => 12-methyl-3-oxo-tetra-decanoyl-ACP + acyl carrier protein + CO2 in the cytosol. 10-methyl-dodecanoyl-ACPmalonyl-[acyl-carrier-protein] C-acyltransferase (decarboxylating) (EC 2.3.1.41), encoded by IS105_RS17400 and IS105_RS17405.
- 12-methyl-3-oxo-tetra-decanoyl-ACP + H+ + NADPH <=> 12-methyl-3-hydroxy-tetra-decanoyl-ACP + NADP+ in the cytosol. 12-methyl-3-oxo-tetra-decanoyl-ACPNADP+ oxidoreductase (EC 1.1.1.100), encoded by IS105_RS05845.
- 12-methyl-3-hydroxy-tetra-decanoyl-ACP => 12-methyl-trans-tetra-dec-2-enoyl-ACP + H2O in the cytosol. 12-methyl-3-hydroxy-tetra-decanoyl-ACP hydro-lyase (EC 4.2.1.59), no gene assigned.
- 12-methyl-trans-tetra-dec-2-enoyl-ACP + H+ + NADH => 12-methyl-tetra-decanoyl-ACP + NAD+ in the cytosol. 12-methyl-trans-tetra-dec-2-enoyl-ACPNAD+ oxidoreductase (A-specific) (EC 1.3.1.9), encoded by IS105_RS09550.
- 12-methyl-tetra-decanoyl-ACP + H+ + Malonyl-[acyl-carrier protein] => 14-methyl-3-oxo-hexa-decanoyl-ACP + acyl carrier protein + CO2 in the cytosol. 12-methyl-tetra-decanoyl-ACPmalonyl-[acyl-carrier-protein] C-acyltransferase (decarboxylating) (EC 2.3.1.41), encoded by IS105_RS17400 and IS105_RS17405.
- 14-methyl-3-oxo-hexa-decanoyl-ACP + H+ + NADPH <=> 14-methyl-3-hydroxy-hexa-decanoyl-ACP + NADP+ in the cytosol. 14-methyl-3-oxo-hexa-decanoyl-ACPNADP+ oxidoreductase (EC 1.1.1.100), encoded by IS105_RS05845.
- 14-methyl-3-hydroxy-hexa-decanoyl-ACP => 14-methyl-trans-hexa-dec-2-enoyl-ACP + H2O in the cytosol. 14-methyl-3-hydroxy-hexa-decanoyl-ACP hydro-lyase (EC 4.2.1.59), no gene assigned.
- 14-methyl-trans-hexa-dec-2-enoyl-ACP + H+ + NADH => 14-methyl-hexa-decanoyl-ACP + NAD+ in the cytosol. 14-methyl-trans-hexa-dec-2-enoyl-ACPNAD+ oxidoreductase (A-specific) (EC 1.3.1.9), encoded by IS105_RS09550.
- H+ + NADH + trans-Oct-2-enoyl-CoA => NAD+ + Octanoyl-CoA (n-C8:0CoA) in the cytosol. acyl-CoA dehydrogenase (octanoyl-CoA), reversed (EC 1.3.8.7, 1.3.8.8), encoded by IS105_RS10905.
- trans-Dec-2-enoyl-CoA + H+ + NADH => Decanoyl-CoA (n-C10:0CoA) + NAD+ in the cytosol. acyl-CoA dehydrogenase (decanoyl-CoA), reversed (EC 1.3.8.7, 1.3.8.8), encoded by IS105_RS10905.
- trans-Dodec-2-enoyl-CoA + H+ + NADH => Dodecanoyl-CoA (n-C12:0CoA) + NAD+ in the cytosol. acyl-CoA dehydrogenase (dodecanoyl-CoA), reversed (EC 1.3.8.7, 1.3.8.8), encoded by IS105_RS10905.
- H+ + NADH + trans-Tetradec-2-enoyl-CoA => NAD+ + Tetradecanoyl-CoA (n-C14:0CoA) in the cytosol. acyl-CoA dehydrogenase (tetradecanoyl-CoA), reversed (EC 1.3.8.7, 1.3.8.8), encoded by IS105_RS10905.
- H+ + trans-Hexadec-2-enoyl-CoA + NADH => NAD+ + Palmitoyl-CoA (n-C16:0CoA) in the cytosol. acyl-CoA dehydrogenase (hexadecanoyl-CoA), irreversible (EC 1.3.8.7, 1.3.8.8), encoded by IS105_RS10905.
- 10-methyl-trans-undec-2-enoyl-ACP + H+ + NADH => 10-methyl-undecanoyl-ACP + NAD+ in the cytosol. 10-methyl-trans-undec-2-enoyl-ACPNAD+ oxidoreductase (A-specific) (EC 1.3.1.9), encoded by IS105_RS09550.
- 10-methyl-undecanoyl-ACP + H+ + Malonyl-[acyl-carrier protein] => 12-methyl-3-oxo-tridecanoyl-ACP + acyl carrier protein + CO2 in the cytosol. 10-methyl-undecanoyl-ACPmalonyl-[acyl-carrier-protein] C-acyltransferase (decarboxylating) (EC 2.3.1.41), encoded by IS105_RS17405 and IS105_RS17400.
- 12-methyl-3-oxo-tridecanoyl-ACP + H+ + NADPH <=> 12-methyl-3-hydroxy-tridecanoyl-ACP + NADP+ in the cytosol. 12-methyl-3-oxo-tridecanoyl-ACPNADP+ oxidoreductase (EC 1.1.1.100), encoded by IS105_RS05845.
- 12-methyl-trans-tridec-2-enoyl-ACP + H+ + NADH => 12-methyl-tridecanoyl-ACP + NAD+ in the cytosol. 12-methyl-trans-tridec-2-enoyl-ACPNAD+ oxidoreductase (A-specific) (EC 1.3.1.9), encoded by IS105_RS09550.
- 12-methyl-tridecanoyl-ACP + H+ + Malonyl-[acyl-carrier protein] => 14-methyl-3-oxo-pentadecanoyl-ACP + acyl carrier protein + CO2 in the cytosol. 12-methyl-tridecanoyl-ACPmalonyl-[acyl-carrier-protein] C-acyltransferase (decarboxylating) (EC 2.3.1.41), encoded by IS105_RS17400 and IS105_RS17405.
- 14-methyl-3-oxo-pentadecanoyl-ACP + H+ + NADPH <=> 14-methyl-3-hydroxy-pentadecanoyl-ACP + NADP+ in the cytosol. 14-methyl-3-oxo-pentadecanoyl-ACPNADP+ oxidoreductase (EC 1.1.1.100), encoded by IS105_RS05845.
- 14-methyl-trans-pentadec-2-enoyl-ACP + H+ + NADH => 14-methyl-pentadecanoyl-ACP + NAD+ in the cytosol. 14-methyl-trans-pentadec-2-enoyl-ACPNAD+ oxidoreductase (A-specific) (EC 1.3.1.9), encoded by IS105_RS09550.
- 4-methyl-trans-pent-2-enoyl-ACP + H+ + NADH => 4-methyl-pentanoyl-ACP + NAD+ in the cytosol. 4-methyl-trans-pent-2-enoyl-ACPNAD+ oxidoreductase (A-specific) (EC 1.3.1.9), encoded by IS105_RS09550.
- 4-methyl-pentanoyl-ACP + H+ + Malonyl-[acyl-carrier protein] => 6-methyl-3-oxo-heptanoyl-ACP + acyl carrier protein + CO2 in the cytosol. 4-methyl-pentanoyl-ACPmalonyl-[acyl-carrier-protein] C-acyltransferase (decarboxylating) (EC 2.3.1.41), encoded by IS105_RS17400 and IS105_RS17405.
- 6-methyl-3-oxo-heptanoyl-ACP + H+ + NADPH <=> 6-methyl-3-hydroxy-heptanoyl-ACP + NADP+ in the cytosol. 6-methyl-3-oxo-heptanoyl-ACPNADP+ oxidoreductase (EC 1.1.1.100), encoded by IS105_RS05845.
- 6-methyl-trans-hept-2-enoyl-ACP + H+ + NADH => 6-methyl-heptanoyl-ACP + NAD+ in the cytosol. 6-methyl-trans-hept-2-enoyl-ACPNAD+ oxidoreductase (A-specific) (EC 1.3.1.9), encoded by IS105_RS09550.
- 6-methyl-heptanoyl-ACP + H+ + Malonyl-[acyl-carrier protein] => 8-methyl-3-oxo-nonanoyl-ACP + acyl carrier protein + CO2 in the cytosol. 6-methyl-heptanoyl-ACPmalonyl-[acyl-carrier-protein] C-acyltransferase (decarboxylating) (EC 2.3.1.41), encoded by IS105_RS17400 and IS105_RS17405.
- 8-methyl-3-oxo-nonanoyl-ACP + H+ + NADPH <=> 8-methyl-3-hydroxy-nonanoyl-ACP + NADP+ in the cytosol. 8-methyl-3-oxo-nonanoyl-ACPNADP+ oxidoreductase (EC 1.1.1.100), encoded by IS105_RS05845.
- 8-methyl-trans-non-2-enoyl-ACP + H+ + NADH => 8-methyl-nonanoyl-ACP + NAD+ in the cytosol. 8-methyl-trans-non-2-enoyl-ACPNAD+ oxidoreductase (A-specific) (EC 1.3.1.9), encoded by IS105_RS09550.
- 8-methyl-nonanoyl-ACP + H+ + Malonyl-[acyl-carrier protein] => 10-methyl-3-oxo-undecanoyl-ACP + acyl carrier protein + CO2 in the cytosol. 8-methyl-nonanoyl-ACPmalonyl-[acyl-carrier-protein] C-acyltransferase (decarboxylating) (EC 2.3.1.41), encoded by IS105_RS17405 and IS105_RS17400.
- 10-methyl-3-oxo-undecanoyl-ACP + H+ + NADPH <=> 10-methyl-3-hydroxy-undecanoyl-ACP + NADP+ in the cytosol. 10-methyl-3-oxo-undecanoyl-ACPNADP+ oxidoreductase (EC 1.1.1.100), encoded by IS105_RS05845.
- 2-methylcrotonoyl-CoA(4-) + H2O <=> (2S,3S)-3-hydroxy-2-methylbutanoyl-CoA(4-) in the cytosol. 2-Methylprop-2-enoyl-CoA (2-Methylbut-2-enoyl-CoA) (EC 4.2.1.17), encoded by IS105_RS11165.
- (2S,3S)-3-hydroxy-2-methylbutanoyl-CoA(4-) + NAD+ <=> 2-methylacetoacetyl-CoA(4-) + H+ + NADH in the cytosol. 3-hydroxyacyl-CoA dehydrogenase (2-Methylacetoacetyl-CoA) (EC 1.1.1.35), encoded by (IS105_RS11165 or IS105_RS08740) and IS105_RS11165.
- ATP + CoA + tetradecanoate (n-C14:0) => AMP + Diphosphate + Tetradecanoyl-CoA (n-C14:0CoA) in the cytosol. Fatty-Acid- Coenzyme A Ligase (Tetradecanoate) (EC 6.2.1.3), encoded by IS105_RS11175 or IS105_RS04150 or IS105_RS10920.
- ATP + CoA + Hexadecanoate (n-C16:0) => AMP + Palmitoyl-CoA (n-C16:0CoA) + Diphosphate in the cytosol. C160 Fatty Acid Activation (EC 6.2.1.3), encoded by IS105_RS11175 or IS105_RS10920 or IS105_RS04150.
- ATP + CoA + Hexadecenoate (n-C16:1) <=> AMP + Hexadecenoyl-CoA (n-C16:1CoA) + Diphosphate in the cytosol. Fatty-Acid- Coenzyme A Ligase (Hexadecenoate), encoded by IS105_RS11175 or IS105_RS10920 or IS105_RS04150.
- ATP + CoA + octadecanoate (n-C18:0) => AMP + Diphosphate + Stearoyl-CoA (n-C18:0CoA) in the cytosol. C180 Fatty Acid Activation (EC 6.2.1.3), encoded by IS105_RS04150 or IS105_RS10920 or IS105_RS11175.
- ATP + CoA + octadecenoate (n-C18:1) => AMP + Octadecenoyl-CoA (n-C18:1CoA) + Diphosphate in the cytosol. C181 Fatty Acid Activation (EC 6.2.1.3), encoded by IS105_RS04150 or IS105_RS10920 or IS105_RS11175.
- ATP + CoA + Fatty acid (Anteiso-C15:0) <=> fa4coa,Anteiso-C15:0 CoA Anteisopentadecanoyl-CoA + AMP + Diphosphate in the cytosol. fatty-acid--CoA ligase (ANTEISO15) (EC 6.2.1.3), encoded by IS105_RS10920 or IS105_RS04150 or IS105_RS11175.
- ATP + CoA + Fatty acid (Anteiso-C17:0) <=> fa12coa,Anteiso-C17:0 CoA Anteisoheptadecanoyl-CoA + AMP + Diphosphate in the cytosol. fatty-acid--CoA ligase (ANTEISO17) (EC 6.2.1.3), encoded by IS105_RS11175 or IS105_RS10920 or IS105_RS04150.
- ATP + CoA + Fatty acid (Iso-C14:0) <=> AMP + fa1coa,Iso-C14:0 CoA Isotetradecanoyl-CoA + Diphosphate in the cytosol. fatty-acid--CoA ligase (ISO14) (EC 6.2.1.3), encoded by IS105_RS11175 or IS105_RS04150 or IS105_RS10920.
- ATP + CoA + Fatty acid (Iso-C15:0) <=> AMP + fa3coa,Iso-C15:0 CoA Isopentadecanoyl-CoA + Diphosphate in the cytosol. fatty-acid--CoA ligase (ISO15) (EC 6.2.1.3), encoded by IS105_RS11175 or IS105_RS10920 or IS105_RS04150.
- ATP + CoA + Fatty acid (iso-C16:0) <=> AMP + fa6coa,Iso-C16:0 CoA Isohexadecanoyl-CoA + Diphosphate in the cytosol. fatty-acid--CoA ligase (ISO16) (EC 6.2.1.3), encoded by IS105_RS10920 or IS105_RS04150 or IS105_RS11175.
- ATP + CoA + Fatty acid (Iso-C17:0) <=> AMP + fa11coa, Iso-C17:0 CoA Isoheptadecanoyl-CoA + Diphosphate in the cytosol. fatty-acid--CoA ligase (ISO17) (EC 6.2.1.3), encoded by IS105_RS04150 or IS105_RS10920 or IS105_RS11175.
- Acetoacetyl-CoA + H+ + NADH <=> (S)-3-hydroxybutanoyl-CoA(4-) + NAD+ in the cytosol. 3-hydroxyacyl-CoA dehydrogenase (acetoacetyl-CoA) (EC 1.1.1.35), encoded by (IS105_RS08740 or IS105_RS11165) and IS105_RS11165.
- 3-Oxohexanoyl-CoA + H+ + NADH <=> (S)-3-Hydroxyhexanoyl-CoA + NAD+ in the cytosol. 3-hydroxyacyl-CoA dehydrogenase (3-oxohexanoyl-CoA) (EC 1.1.1.35), encoded by IS105_RS11165 and (IS105_RS08740 or IS105_RS11165).
- 3-Oxooctanoyl-CoA + H+ + NADH <=> (S)-3-Hydroxyoctanoyl-CoA + NAD+ in the cytosol. 3-hydroxyacyl-CoA dehydrogenase (3-oxooctanoyl-CoA) (EC 1.1.1.35), encoded by IS105_RS11165 and (IS105_RS08740 or IS105_RS11165).
- 3-Oxodecanoyl-CoA + H+ + NADH <=> (S)-3-Hydroxydecanoyl-CoA + NAD+ in the cytosol. 3-hydroxyacyl-CoA dehydrogenase (3-oxodecanoyl-CoA) (EC 1.1.1.35), encoded by (IS105_RS08740 or IS105_RS11165) and IS105_RS11165.
- 3-Oxododecanoyl-CoA + H+ + NADH <=> (S)-3-Hydroxydodecanoyl-CoA + NAD+ in the cytosol. 3-hydroxyacyl-CoA dehydrogenase (3-oxododecanoyl-CoA) (EC 1.1.1.35), encoded by IS105_RS11165 and (IS105_RS08740 or IS105_RS11165).
- 3-Oxotetradecanoyl-CoA + H+ + NADH <=> (S)-3-Hydroxytetradecanoyl-CoA + NAD+ in the cytosol. 3-hydroxyacyl-CoA dehydrogenase (3-oxotetradecanoyl-CoA) (EC 1.1.1.35), encoded by (IS105_RS11165 or IS105_RS08740) and IS105_RS11165.
- 3-oxopalmitoyl-CoA(4-) + H+ + NADH <=> (S)-3-Hydroxyhexadecanoyl-CoA + NAD+ in the cytosol. 3-hydroxyacyl-CoA dehydrogenase (3-oxohexadecanoyl-CoA) (EC 1.1.1.35), encoded by IS105_RS11165 and (IS105_RS08740 or IS105_RS11165).
- (3S)-3-Hydroxyadipyl-CoA + NAD+ => H+ + NADH + 3-Oxoadipyl-CoA in the cytosol. 3-hydroxyadipyl-CoA dehydrogenase (NADH) (EC 1.1.1.35), encoded by (IS105_RS08740 or IS105_RS11165) and IS105_RS11165.
- Acetyl-ACP + H+ + Malonyl-[acyl-carrier protein] => acyl carrier protein + Acetoacetyl-ACP + CO2 in the cytosol. beta-ketoacyl-ACP synthase (EC 2.3.1.41), encoded by IS105_RS17405 and IS105_RS17400.
- Acetoacetyl-ACP + H+ + NADPH <=> (3R)-3-Hydroxyacyl-[acyl-carrier protein] + NADP+ in the cytosol. 3-oxoacyl-[acyl-carrier-protein] reductase (n-C4:0) (EC 1.1.1.100), encoded by IS105_RS05845.
- (3R)-3-Hydroxyacyl-[acyl-carrier protein] => But-2-enoyl-[acyl-carrier protein] + H2O in the cytosol. 3-hydroxyacyl-[acyl-carrier-protein] dehydratase (n-C4:0) (EC 4.2.1.59), no gene assigned.
- But-2-enoyl-[acyl-carrier protein] + H+ + NADH => Butyryl-ACP (n-C4:0ACP) + NAD+ in the cytosol. enoyl-[acyl-carrier-protein] reductase (NADH) (n-C4:0) (EC 1.3.1.9), encoded by IS105_RS09550.
- Butyryl-ACP (n-C4:0ACP) + H+ + Malonyl-[acyl-carrier protein] => 3-Oxohexanoyl-[acyl-carrier protein] + acyl carrier protein + CO2 in the cytosol. 3-oxoacyl-[acyl-carrier-protein] synthase (n-C6:0) (EC 2.3.1.41), encoded by IS105_RS17405 and IS105_RS17400.
- 3-Oxohexanoyl-[acyl-carrier protein] + H+ + NADPH <=> (R)-3-Hydroxyhexanoyl-[acyl-carrier protein] + NADP+ in the cytosol. 3-oxoacyl-[acyl-carrier-protein] reductase (n-C6:0) (EC 1.1.1.100), encoded by IS105_RS05845.
- (R)-3-Hydroxyhexanoyl-[acyl-carrier protein] => H2O + trans-Hex-2-enoyl-[acyl-carrier protein] in the cytosol. 3-hydroxyacyl-[acyl-carrier-protein] dehydratase (n-C6:0) (EC 4.2.1.59), no gene assigned.
- H+ + NADH + trans-Hex-2-enoyl-[acyl-carrier protein] => Hexanoyl-ACP (n-C6:0ACP) + NAD+ in the cytosol. enoyl-[acyl-carrier-protein] reductase (NADH) (n-C6:0) (EC 1.3.1.9), encoded by IS105_RS09550.
- H+ + Hexanoyl-ACP (n-C6:0ACP) + Malonyl-[acyl-carrier protein] => 3-Oxooctanoyl-[acyl-carrier protein] + acyl carrier protein + CO2 in the cytosol. 3-oxoacyl-[acyl-carrier-protein] synthase (n-C8:0) (EC 2.3.1.41), encoded by IS105_RS17405 and IS105_RS17400.
- 3-Oxooctanoyl-[acyl-carrier protein] + H+ + NADPH <=> (R)-3-Hydroxyoctanoyl-[acyl-carrier protein] + NADP+ in the cytosol. 3-oxoacyl-[acyl-carrier-protein] reductase (n-C8:0) (EC 1.1.1.100), encoded by IS105_RS05845.
- (R)-3-Hydroxyoctanoyl-[acyl-carrier protein] => H2O + trans-Oct-2-enoyl-[acyl-carrier protein] in the cytosol. 3-hydroxyacyl-[acyl-carrier-protein] dehydratase (n-C8:0) (EC 4.2.1.59), no gene assigned.
- H+ + NADH + trans-Oct-2-enoyl-[acyl-carrier protein] => NAD+ + Octanoyl-ACP (n-C8:0ACP) in the cytosol. enoyl-[acyl-carrier-protein] reductase (NADH) (n-C8:0) (EC 1.3.1.9), encoded by IS105_RS09550.
- H+ + Malonyl-[acyl-carrier protein] + Octanoyl-ACP (n-C8:0ACP) => 3-Oxodecanoyl-[acyl-carrier protein] + acyl carrier protein + CO2 in the cytosol. 3-oxoacyl-[acyl-carrier-protein] synthase (n-C10:0) (EC 2.3.1.41), encoded by IS105_RS17400 and IS105_RS17405.
- 3-Oxodecanoyl-[acyl-carrier protein] + H+ + NADPH <=> (R)-3-Hydroxydecanoyl-[acyl-carrier protein] + NADP+ in the cytosol. 3-oxoacyl-[acyl-carrier-protein] reductase (n-C10:0) (EC 1.1.1.100), encoded by IS105_RS05845.
- (R)-3-Hydroxydecanoyl-[acyl-carrier protein] => H2O + trans-Dec-2-enoyl-[acyl-carrier protein] in the cytosol. 3-hydroxyacyl-[acyl-carrier-protein] dehydratase (n-C10:0) (EC 4.2.1.59), no gene assigned.
- H+ + NADH + trans-Dec-2-enoyl-[acyl-carrier protein] => Decanoyl-ACP (n-C10:0ACP) + NAD+ in the cytosol. enoyl-[acyl-carrier-protein] reductase (NADH) (n-C10:0) (EC 1.3.1.9), encoded by IS105_RS09550.
- Decanoyl-ACP (n-C10:0ACP) + H+ + Malonyl-[acyl-carrier protein] => 3-Oxododecanoyl-[acyl-carrier protein] + acyl carrier protein + CO2 in the cytosol. 3-oxoacyl-[acyl-carrier-protein] synthase (n-C12:0) (EC 2.3.1.41), encoded by IS105_RS17400 and IS105_RS17405.
- 3-Oxododecanoyl-[acyl-carrier protein] + H+ + NADPH <=> (R)-3-Hydroxydodecanoyl-[acyl-carrier protein] + NADP+ in the cytosol. 3-oxoacyl-[acyl-carrier-protein] reductase (n-C12:0) (EC 1.1.1.100), encoded by IS105_RS05845.
- (R)-3-Hydroxydodecanoyl-[acyl-carrier protein] => H2O + trans-Dodec-2-enoyl-[acyl-carrier protein] in the cytosol. 3-hydroxyacyl-[acyl-carrier-protein] dehydratase (n-C12:0) (EC 4.2.1.59), no gene assigned.
- H+ + NADH + trans-Dodec-2-enoyl-[acyl-carrier protein] => Dodecanoyl-ACP (n-C12:0ACP) + NAD+ in the cytosol. enoyl-[acyl-carrier-protein] reductase (NADH) (n-C12:0) (EC 1.3.1.9), encoded by IS105_RS09550.
- Dodecanoyl-ACP (n-C12:0ACP) + H+ + Malonyl-[acyl-carrier protein] => 3-Oxotetradecanoyl-[acyl-carrier protein] + acyl carrier protein + CO2 in the cytosol. 3-oxoacyl-[acyl-carrier-protein] synthase (n-C14:0) (EC 2.3.1.41), encoded by IS105_RS17405 and IS105_RS17400.
- 3-Oxotetradecanoyl-[acyl-carrier protein] + H+ + NADPH <=> (R)-3-Hydroxytetradecanoyl-[acyl-carrier protein] + NADP+ in the cytosol. 3-oxoacyl-[acyl-carrier-protein] reductase (n-C14:0) (EC 1.1.1.100), encoded by IS105_RS05845.
- (R)-3-Hydroxytetradecanoyl-[acyl-carrier protein] => H2O + trans-Tetradec-2-enoyl-[acyl-carrier protein] in the cytosol. 3-hydroxyacyl-[acyl-carrier-protein] dehydratase (n-C14:0) (EC 4.2.1.59), no gene assigned.
- H+ + NADH + trans-Tetradec-2-enoyl-[acyl-carrier protein] => Myristoyl-ACP (n-C14:0ACP) + NAD+ in the cytosol. enoyl-[acyl-carrier-protein] reductase (NADH) (n-C14:0) (EC 1.3.1.9), encoded by IS105_RS09550.
- H+ + Malonyl-[acyl-carrier protein] + Myristoyl-ACP (n-C14:0ACP) => 3-Oxohexadecanoyl-[acyl-carrier protein] + acyl carrier protein + CO2 in the cytosol. 3-oxoacyl-[acyl-carrier-protein] synthase (n-C16:0) (EC 2.3.1.41), encoded by IS105_RS17405 and IS105_RS17400.
- 3-Oxohexadecanoyl-[acyl-carrier protein] + H+ + NADPH <=> R-3-hydroxypalmitoyl-[acyl-carrier protein] + NADP+ in the cytosol. 3-oxoacyl-[acyl-carrier-protein] reductase (n-C16:0) (EC 1.1.1.100), encoded by IS105_RS05845.
- R-3-hydroxypalmitoyl-[acyl-carrier protein] => H2O + trans-Hexadec-2-enoyl-[acyl-carrier protein] in the cytosol. 3-hydroxyacyl-[acyl-carrier-protein] dehydratase (n-C16:0) (EC 4.2.1.59), no gene assigned.
- H+ + NADH + trans-Hexadec-2-enoyl-[acyl-carrier protein] => NAD+ + Palmitoyl-ACP (n-C16:0ACP) in the cytosol. enoyl-[acyl-carrier-protein] reductase (NADH) (n-C16:0) (EC 1.3.1.9), encoded by IS105_RS09550.
- H+ + Malonyl-[acyl-carrier protein] + Palmitoyl-ACP (n-C16:0ACP) => 3-Oxooctadecanoyl-[acyl-carrier protein] + acyl carrier protein + CO2 in the cytosol. 3-oxoacyl-[acyl-carrier-protein] synthase (n-C18:0) (EC 2.3.1.41), encoded by IS105_RS17400 and IS105_RS17405.
- 3-Oxooctadecanoyl-[acyl-carrier protein] + H+ + NADPH <=> (R)-3-Hydroxyoctadecanoyl-[acyl-carrier protein] + NADP+ in the cytosol. 3-oxoacyl-[acyl-carrier-protein] reductase (n-C18:0) (EC 1.1.1.100), encoded by IS105_RS05845.
- (R)-3-Hydroxyoctadecanoyl-[acyl-carrier protein] => H2O + trans-octadec-2-enoyl-[acyl-carrier protein] in the cytosol. 3-hydroxyacyl-[acyl-carrier-protein] dehydratase (n-C18:0) (EC 4.2.1.59), no gene assigned.
- H+ + NADH + trans-octadec-2-enoyl-[acyl-carrier protein] => NAD+ + Octadecanoyl-ACP (n-C18:0ACP) in the cytosol. enoyl-[acyl-carrier-protein] reductase (NADH) (n-C18:0) (EC 1.3.1.9), encoded by IS105_RS09550.

Genes: IS105_RS05845, IS105_RS17400, IS105_RS17405, IS105_RS10905, IS105_RS09550, IS105_RS11165, IS105_RS11175, IS105_RS04150, IS105_RS10920, IS105_RS08740